bin22.mdl (vicru93/Community-scale-metabolic-modelling-in-AD): Alanine, aspartate and glutamate metabolism
Organism: an organism or community that the file does not name
13 reactions and 35 genes.
The model file names no subsystems; reactions are grouped by the subsystem or pathway that their identifiers have in BiGG, VMH, KEGG or MetaCyc, so a group may be only a fragment of its pathway.

reaction | equation | compartment | EC | gene rule | PMID
rxn00278_c0: L-Alanine:NAD+ oxidoreductase (deaminating) | NADH + NH3 + Pyruvate + H+ → H2O + NAD + L-Alanine | cytosol | 1.4.1.1 | - | -
rxn00802_c0: 2-(Nomega-L-arginino)succinate arginine-lyase (fumarate-forming) | L-Argininosuccinate ⇌ L-Arginine + Fumarate | cytosol | 4.3.2.1 | bin22.fa_assembly.RAST.CDS.250 and bin22.fa_assembly.RAST.CDS.250_mRNA | -
rxn00555_c0: L-glutamine:D-fructose-6-phosphate isomerase (deaminating) | L-Glutamine + D-fructose-6-phosphate ⇌ L-Glutamate + D-Glucosamine phosphate | cytosol | 2.6.1.16 | bin22.fa_assembly.RAST.CDS.1057 and bin22.fa_assembly.RAST.CDS.1057_mRNA | -
rxn00182_c0: L-Glutamate:NAD+ oxidoreductase (deaminating) | H2O + NAD + L-Glutamate ⇌ NADH + NH3 + 2-Oxoglutarate + H+ | cytosol | 1.4.1.2, 1.4.1.3, 1.4.1.4 | bin22.fa_assembly.RAST.CDS.516 | -
rxn00184_c0: L-Glutamate:NADP+ oxidoreductase (deaminating) | H2O + NADP + L-Glutamate ⇌ NADPH + NH3 + 2-Oxoglutarate + H+ | cytosol | 1.4.1.3, 1.4.1.4 | bin22.fa_assembly.RAST.CDS.516 or (bin22.fa_assembly.RAST.CDS.1510 and bin22.fa_assembly.RAST.CDS.1510_mRNA) | -
rxn00260_c0: L-Aspartate:2-oxoglutarate aminotransferase | 2-Oxoglutarate + L-Aspartate ⇌ L-Glutamate + Oxaloacetate | cytosol | 2.6.1.1 | (bin22.fa_assembly.RAST.CDS.1580_mRNA and bin22.fa_assembly.RAST.CDS.231 and bin22.fa_assembly.RAST.CDS.1308 and bin22.fa_assembly.RAST.CDS.1416 and bin22.fa_assembly.RAST.CDS.1308_mRNA and bin22.fa_assembly.RAST.CDS.1580 and bin22.fa_assembly.RAST.CDS.1416_mRNA and bin22.fa_assembly.RAST.CDS.231_mRNA) or (bin22.fa_assembly.RAST.CDS.1550_mRNA and bin22.fa_assembly.RAST.CDS.1550) | -
rxn00187_c0: L-Glutamate:ammonia ligase (ADP-forming) | ATP + NH3 + L-Glutamate → ADP + Phosphate + L-Glutamine + H+ | cytosol | 6.3.1.2 | bin22.fa_assembly.RAST.CDS.2101 and bin22.fa_assembly.RAST.CDS.2101_mRNA and bin22.fa_assembly.RAST.CDS.2132 and bin22.fa_assembly.RAST.CDS.2132_mRNA | -
rxn00189_c0: L-Glutamine amidohydrolase | H2O + L-Glutamine → NH3 + L-Glutamate | cytosol | 3.5.1.38, 6.3.5.4, 6.3.5.5, 3.5.1.2 | bin22.fa_assembly.RAST.CDS.1413 and bin22.fa_assembly.RAST.CDS.1052 and bin22.fa_assembly.RAST.CDS.95 and bin22.fa_assembly.RAST.CDS.1413_mRNA and bin22.fa_assembly.RAST.CDS.1052_mRNA and bin22.fa_assembly.RAST.CDS.95_mRNA | -
rxn00085_c0: L-Glutamate:NADP+ oxidoreductase (transaminating) | NADP + 2 L-Glutamate ⇌ NADPH + 2-Oxoglutarate + L-Glutamine + H+ | cytosol | 1.4.1.13 | bin22.fa_assembly.RAST.CDS.1510 and bin22.fa_assembly.RAST.CDS.1510_mRNA | -
rxn00348_c0: aspartate racemase | L-Aspartate ⇌ D-Aspartate | cytosol | 5.1.1.13 | bin22.fa_assembly.RAST.CDS.2199_mRNA and bin22.fa_assembly.RAST.CDS.379 and bin22.fa_assembly.RAST.CDS.2199 and bin22.fa_assembly.RAST.CDS.379_mRNA | -
rxn01434_c0: L-Citrulline:L-aspartate ligase (AMP-forming) | ATP + L-Aspartate + Citrulline → PPi + AMP + 2 H+ + L-Argininosuccinate | cytosol | 6.3.4.5 | bin22.fa_assembly.RAST.CDS.5 and bin22.fa_assembly.RAST.CDS.5_mRNA | -
rxn00342_c0: L-Asparagine amidohydrolase | H2O + L-Asparagine → NH3 + L-Aspartate | cytosol | 3.5.1.1, 3.5.1.38 | bin22.fa_assembly.RAST.CDS.1592_mRNA and bin22.fa_assembly.RAST.CDS.1592 | -
rxn00340_c0: L-Aspartate:ammonia ligase (AMP-forming) | ATP + NH3 + L-Aspartate → PPi + AMP + 2 H+ + L-Asparagine | cytosol | 6.3.5.4, 6.3.1.1 | - | -

Genes: bin22.fa_assembly.RAST.CDS.250, bin22.fa_assembly.RAST.CDS.250_mRNA, bin22.fa_assembly.RAST.CDS.1057, bin22.fa_assembly.RAST.CDS.1057_mRNA, bin22.fa_assembly.RAST.CDS.516, bin22.fa_assembly.RAST.CDS.2199_mRNA, bin22.fa_assembly.RAST.CDS.379, bin22.fa_assembly.RAST.CDS.2199, bin22.fa_assembly.RAST.CDS.379_mRNA, bin22.fa_assembly.RAST.CDS.2101, bin22.fa_assembly.RAST.CDS.2101_mRNA, bin22.fa_assembly.RAST.CDS.2132, bin22.fa_assembly.RAST.CDS.2132_mRNA, bin22.fa_assembly.RAST.CDS.1413, bin22.fa_assembly.RAST.CDS.1052, bin22.fa_assembly.RAST.CDS.95, bin22.fa_assembly.RAST.CDS.1413_mRNA, bin22.fa_assembly.RAST.CDS.1052_mRNA, bin22.fa_assembly.RAST.CDS.95_mRNA, bin22.fa_assembly.RAST.CDS.1510, bin22.fa_assembly.RAST.CDS.1510_mRNA, bin22.fa_assembly.RAST.CDS.1580_mRNA, bin22.fa_assembly.RAST.CDS.231, bin22.fa_assembly.RAST.CDS.1308, bin22.fa_assembly.RAST.CDS.1416, bin22.fa_assembly.RAST.CDS.1308_mRNA, bin22.fa_assembly.RAST.CDS.1580, bin22.fa_assembly.RAST.CDS.1416_mRNA, bin22.fa_assembly.RAST.CDS.231_mRNA, bin22.fa_assembly.RAST.CDS.1550_mRNA, bin22.fa_assembly.RAST.CDS.1550, bin22.fa_assembly.RAST.CDS.5, bin22.fa_assembly.RAST.CDS.5_mRNA, bin22.fa_assembly.RAST.CDS.1592_mRNA, bin22.fa_assembly.RAST.CDS.1592